One subsystem of Model Exported from COBRA Toolbox (hongzhonglu/yeast_GEM_multi_omics_analysis), a genome-scale metabolic model of Saccharomyces cerevisiae S288C: 21 reactions and 10 genes.

1. cis-prenyltransferase step 01
   farnesyl diphosphate + isopentenyl diphosphate => diphosphate + geranylgeranyl diphosphate  (cytoplasm)
   Genes: RER2 [YBR002C] or SRT1 [YMR101C]

2. cis-prenyltransferase step 03
   isopentenyl diphosphate + pentaprenyl diphosphate => diphosphate + hexaprenyl diphosphate  (cytoplasm)
   Genes: RER2 [YBR002C] or SRT1 [YMR101C]

3. cis-prenyltransferase step 04
   hexaprenyl diphosphate + isopentenyl diphosphate => diphosphate + heptaprenyl diphosphate  (cytoplasm)
   Genes: RER2 [YBR002C] or SRT1 [YMR101C]

4. cis-prenyltransferase step 05
   heptaprenyl diphosphate + isopentenyl diphosphate => diphosphate + octaprenyl diphosphate  (cytoplasm)
   Genes: RER2 [YBR002C] or SRT1 [YMR101C]

5. cis-prenyltransferase step 06
   isopentenyl diphosphate + octaprenyl diphosphate => diphosphate + nonaprenyl diphosphate  (cytoplasm)
   Genes: RER2 [YBR002C] or SRT1 [YMR101C]

6. cis-prenyltransferase step 07
   isopentenyl diphosphate + nonaprenyl diphosphate => decaprenyl diphosphate + diphosphate  (cytoplasm)
   Genes: RER2 [YBR002C] or SRT1 [YMR101C]

7. cis-prenyltransferase step 08
   decaprenyl diphosphate + isopentenyl diphosphate => diphosphate + undecaprenyl diphosphate  (cytoplasm)
   Genes: RER2 [YBR002C] or SRT1 [YMR101C]

8. cis-prenyltransferase step 09
   isopentenyl diphosphate + undecaprenyl diphosphate => diphosphate + dodecaprenyl diphosphate  (cytoplasm)
   Genes: RER2 [YBR002C] or SRT1 [YMR101C]

9. cis-prenyltransferase step 10
   dodecaprenyl diphosphate + isopentenyl diphosphate => diphosphate + tridecaprenyl diphosphate  (cytoplasm)
   Genes: RER2 [YBR002C] or SRT1 [YMR101C]

10. cis-prenyltransferase step 11
   isopentenyl diphosphate + tridecaprenyl diphosphate => diphosphate + tetradecaprenyl diphosphate  (cytoplasm)
   Genes: RER2 [YBR002C] or SRT1 [YMR101C]

11. cis-prenyltransferase step 12
   isopentenyl diphosphate + tetradecaprenyl diphosphate => diphosphate + pentadecaprenyl diphosphate  (cytoplasm)
   Genes: RER2 [YBR002C] or SRT1 [YMR101C]

12. cis-prenyltransferase step 13
   isopentenyl diphosphate + pentadecaprenyl diphosphate => diphosphate + hexadecaprenyl diphosphate  (cytoplasm)
   Genes: RER2 [YBR002C] or SRT1 [YMR101C]

13. hydroxymethylglutaryl CoA synthase
   acetoacetyl-CoA + acetyl-CoA + H2O => 3-hydroxy-3-methylglutaryl-CoA + coenzyme A + H+  (cytoplasm)
   Genes: ERG13 [YML126C]
   Note: alternative MetaNetX ID MNXR100660 (PR #220)

14. hydroxymethylglutaryl CoA reductase
   3-hydroxy-3-methylglutaryl-CoA + 2 H+ + 2 NADPH => (R)-mevalonate + coenzyme A + 2 NADP(+)  (cytoplasm)
   Genes: HMG2 [YLR450W] or HMG1 [YML075C]
   Note: alternative MetaNetX ID MNXR100659 (PR #220)

15. mevalonate kinase (atp)
   (R)-mevalonate + ATP => (R)-5-phosphomevalonic acid + ADP + H+  (cytoplasm)
   Genes: ERG12 [YMR208W]

16. phosphomevalonate kinase
   (R)-5-phosphomevalonic acid + ATP => (R)-5-diphosphomevalonic acid + ADP  (cytoplasm)
   Genes: ERG8 [YMR220W]

17. mevalonate pyrophoshate decarboxylase
   (R)-5-diphosphomevalonic acid + ATP => ADP + carbon dioxide + isopentenyl diphosphate + phosphate  (cytoplasm)
   Genes: MVD1 [YNR043W]

18. dimethylallyltranstransferase
   isopentenyl diphosphate + prenyl diphosphate(3-) => diphosphate + geranyl diphosphate  (cytoplasm)
   Genes: ERG20 [YJL167W]

19. geranyltranstransferase
   geranyl diphosphate + isopentenyl diphosphate => farnesyl diphosphate + diphosphate  (cytoplasm)
   Genes: ERG20 [YJL167W]

20. isopentenyl-diphosphate D-isomerase
   isopentenyl diphosphate <=> prenyl diphosphate(3-)  (cytoplasm)
   Genes: IDI1 [YPL117C]

21. hydroxymethylglutaryl CoA synthase
   acetoacetyl-CoA + acetyl-CoA + H2O => 3-hydroxy-3-methylglutaryl-CoA + coenzyme A + H+  (cytoplasm)
   Genes: ERG13 [YML126C]

Genes: RER2, SRT1, ERG20, HMG2, HMG1, ERG13, IDI1, ERG12, MVD1, ERG8

Subsystem: Terpenoid backbone biosynthesis